One subsystem of Path2Models BMID000000140956, a genome-scale metabolic model of Pseudomonas mendocina (strain NK-01): 5 reactions and 7 genes.
The model assigns no subsystems; reactions are grouped by the KEGG pathway of their KEGG reaction, so a group may be only a fragment of its pathway. Arrows are two-way because the pipeline did not curate directions.

1. L-Phenylalanine:2-oxoglutarate aminotransferase, EC 2.6.1.1, 2.6.1.24, 2.6.1.42, 2.6.1.5, 2.6.1.57, 2.6.1.58, 2.6.1.60, 2.6.1.7, 2.6.1.9
   2-oxoglutarate + L-phenylalanine ⇌ keto-phenylpyruvate + L-glutamate  (intracellular)
   Genes: MDS_1980 or MDS_3413 or MDS_0974 or MDS_1957 or MetaCyc_GIWS_1999_MONOMER or MetaCyc_GIWS_3464_MONOMER

2. L-phenylalanine:pyruvate aminotransferase, EC 2.6.1.58
   pyruvate + L-phenylalanine ⇌ keto-phenylpyruvate + L-alanine zwitterion  (intracellular)
   Genes: MDS_0974 or MDS_1957 or MDS_1980 or MDS_3413

3. (S)-2-Amino-6-oxohexanoate hydro-lyase (spontaneous), EC 1.4.1.18
   H(+) + H2O + L-1-piperideine-6-carboxylate ⇌ allysine zwitterion  (intracellular)

4. L-Lysine:NAD+ 6-oxidoreductase (deaminating), EC 1.4.1.18
   H2O + L-lysinium(1+) + NAD(+) ⇌ H(+) + NADH(2-) + NH4(+) + allysine zwitterion  (intracellular)

5. L-lysine carboxy-lyase (cadaverine-forming), EC 4.1.1.18
   H(+) + L-lysinium(1+) ⇌ CO(2) + cadaverine  (intracellular)
   Genes: MetaCyc_GIWS_2249_MONOMER

Subsystem: Tropane, piperidine and pyridine alkaloid biosynthesis